One subsystem of PlantCoreMetabolism v2.0.0 (sshameer/DielLeafModeling), a genome-scale metabolic model of an organism or community that the file does not name: 24 reactions.

1. Phenylalanine Ammonia Lyase, EC 4.3.1.24
   L-Phenylalanine ⇌ NH3 + CPD-674  (cytoplasm)

2. TRANS-CINNAMATE-4-MONOOXYGENASE-RXN, EC 1.14.13.11
   NADPH + H+ + CPD-674 + OXYGEN-MOLECULE → COUMARATE + NADP + H2O  (cytoplasm)

3. RXN-8871, EC 3.7.1.-
   COUMARATE + H2O → Acetate + 0.66 4-HYDROXYBENZALDEHYDE + 0.66 H+ + 0.34 4-HYDROXYBENZALDEHYDE  (cytoplasm)

4. RXN-8872, EC 1.14.14.1
   NADPH + 0.42 H+ + OXYGEN-MOLECULE + 4-HYDROXYBENZALDEHYDE → 0.58 CPD-7616 + NADP + 0.42 CPD-7616 + H2O  (cytoplasm)

5. RXN-8873, EC 2.1.1.-
   0.42 CPD-7616 + S-ADENOSYLMETHIONINE + 0.2 H+ + 0.58 CPD-7616 → ADENOSYL-HOMO-CYS + 0.38 VANILLIN + 0.62 VANILLIN  (cytoplasm)

6. VANILLIN_pc
   0.39 VANILLIN [cytoplasm] + 0.23 H+ [plastid] + 0.61 VANILLIN [cytoplasm] ⇌ 0.62 VANILLIN [cytoplasm] + 0.38 VANILLIN [cytoplasm]

7. HYPO Vanillicacid biosynthesis
   0.62 VANILLIN + 0.38 VANILLIN + NAD + H2O → 1.62 H+ + NADH + Vanillic acid  (cytoplasm)

8. 4-COUMARATE--COA-LIGASE-RXN, EC 6.2.1.12
   CO-A + 0.35 aATP + COUMARATE + 0.65 ATP → P-COUMAROYL-COA + AMP + 0.35 aPPI + 0.65 PPi  (cytoplasm)

9. 2.3.1.133-RXN
   P-COUMAROYL-COA + SHIKIMATE → CO-A + CPD-412  (cytoplasm)

10. RXN-2621, EC 2.3.1.-
   CO-A + CAFFEOYLSHIKIMATE → SHIKIMATE + CAFFEOYL-COA  (cytoplasm)

11. 6.2.1.34-RXN
   0.65 ATP + CO-A + 0.35 aATP + FERULIC-ACID → AMP + 0.65 PPi + 0.35 aPPI + FERULOYL-COA  (cytoplasm)

12. ACETOVANILLONE SYNTHASE
   2 H2O + NAD + FERULOYL-COA → CO-A + CARBON-DIOXIDE + NADH + 0.17 ACETOVANILLONE + 1.17 H+ + 0.83 ACETOVANILLONE  (cytoplasm)

13. Acetovanillone 5-Hydroxylase, EC 1.14.-.-
   NADPH + 0.83 ACETOVANILLONE + 1.05 H+ + OXYGEN-MOLECULE + 0.17 ACETOVANILLONE → 0.88 5-HYDROXY-ACETOVANILLONE + H2O + NADP + 0.12 5-HYDROXY-ACETOVANILLONE  (cytoplasm)

14. Acetosyringone biosynthesis, EC 2.1.1.-
   0.12 5-HYDROXY-ACETOVANILLONE + 0.88 5-HYDROXY-ACETOVANILLONE + S-ADENOSYLMETHIONINE → ADENOSYL-HOMO-CYS + 0.32 H+ + 0.44 ACETOSYRINGONE + 0.56 ACETOSYRINGONE  (cytoplasm)

15. RXN-2581, EC 1.14.13.36
   NADPH + H+ + OXYGEN-MOLECULE + CPD-412 → H2O + CAFFEOYLSHIKIMATE + NADP  (cytoplasm)

16. RXN-1103, EC 1.14.13.-
   COUMARATE + OXYGEN-MOLECULE + H+ + NADPH → H2O + CPD-676 + NADP  (cytoplasm)

17. RXN-1104, EC 2.1.1.68
   CPD-676 + S-ADENOSYLMETHIONINE → ADENOSYL-HOMO-CYS + FERULIC-ACID  (cytoplasm)

18. FERULIC_ACID_pc
   FERULIC-ACID (FERULIC_ACID_p) ⇌ FERULIC-ACID (FERULIC_ACID_c)  (cytoplasm)

19. RXN-1121
   FERULIC-ACID + H+ + OXYGEN-MOLECULE + NADPH → H2O + 5-HYDROXY-FERULIC-ACID + NADP  (cytoplasm)

20. RXN-3422, EC 2.1.1.68
   S-ADENOSYLMETHIONINE + 5-HYDROXY-FERULIC-ACID → ADENOSYL-HOMO-CYS + SINAPATE  (cytoplasm)

21. HYPO Syringaldehyde biosynthesis
   H2O + SINAPATE → 0.31 SYRINGALDEHYDE + Acetate + 0.69 H+ + 0.69 SYRINGALDEHYDE  (cytoplasm)

22. HYPO Syringicacid biosynthesis
   0.69 SYRINGALDEHYDE + H2O + 0.31 SYRINGALDEHYDE + NAD → NADH + Syringic acid + 1.31 H+  (cytoplasm)

23. RXN-1104
   FERULIC-ACID [cytoplasm] + H2O [plastid] → 0.61 H+ [plastid] + 0.39 VANILLIN [cytoplasm] + 0.61 VANILLIN [cytoplasm] + Acetate [plastid]

24. 6.2.1.34-RXN
   0.1 aATP [plastid] + FERULIC-ACID [cytoplasm] + 0.9 ATP [plastid] + CO-A [plastid] → AMP [plastid] + FERULOYL-COA [cytoplasm] + 0.55 H+ [plastid] + 0.55 PPi [plastid] + 0.45 bPPI [plastid]

Subsystem: biosynthesisofphenolics